One subsystem of AGORA2 Lachnospiraceae bacterium 3 1 46FAA, a genome-scale metabolic model of Lachnospiraceae bacterium 3 1 46FAA, version 2.01: 29 reactions and 18 genes.
Reactions are grouped by the subsystem they have in other AGORA2 strains.

reaction | equation | compartment | EC | gene rule | PMID
CDP-glycerol polyglycerophosphate glycerophosphotransferase | N-Acetyl-beta-D-mannosaminyl-1,4-N-acetyl-D- glucosaminyldiphosphoundecaprenol + 45 CDPglycerol ⇌ 45 CMP + 45 H+ + Prenol-45n teichoic acid | cytoplasm | - | - | -
D-alanine-polyphosphoribitol ligase | 45 D-alanine + 45 ATP + Prenol-45n teichoic acid → 45 AMP + 45 H2O + 45 Diphosphate + Prenol-45n teichoic acid-alanine substituted | cytoplasm | - | - | -
Teichoic acid D-alanine substituted export | Peptidoglycan polymer (n-1 subunits) + Prenol-45n teichoic acid-alanine substituted ⇌ glycerol teichoic acid (n=45), linked, D-ala substituted + Undecaprenyl phosphate | cytoplasm | - | HMPREF1025_RS12810 and unknown gene | -
UDP-N-acetylglucosamine:undecaprenylphosphate N-acetylglucosamine -1-phosphate transferase | UDP-N-acetyl-alpha-D-glucosamine(2-) + Undecaprenyl phosphate → UMP + Undecaprenyl diphospho N-acetyl-glucosamine | cytoplasm | 2.7.8.33 | - | -
Minor teichoic acid synthesis (n=30) | H2O + 30 UDP-N-acetyl-D-galactosamine(2-) + 30 UDPglucose ⇌ minor teichoic acid (acetylgalactosamine glucose phosphate, n=30) + 30 UDP + 30 UMP | cytoplasm | - | - | -
phospho-N-acetylmuramoyl-pentapeptide-transferase (gamma-glutamate) | UDP-N-acetylmuramoyl-L-alanyl-gamma-D-glutamyl-L-lysyl-D-alanyl-D-alanine + Undecaprenyl phosphate → Undecaprenyl-diphospho-N-acetylmuramoyl-L-alanyl-gamma-D-glutamyl-L-lysyl-D-alanyl-D-alanine + UMP | cytoplasm | 2.7.8.13 | HMPREF1025_RS12385 | -
UDP-N-acetylglucosamine-N-acetylmuramyl-(pentapeptide)pyrophosphoryl-undecaprenol N-acetylglucosamine transferase | Undecaprenyl-diphospho-N-acetylmuramoyl-L-alanyl-gamma-D-glutamyl-L-lysyl-D-alanyl-D-alanine + UDP-N-acetyl-alpha-D-glucosamine(2-) → H+ + Undecaprenyl-diphospho-N-acetylmuramoyl-(N-acetylglucosamine)-L-alanyl-gamma-D-glutamyl-L-lysyl-D-alanyl-D-alanine + UDP | cytoplasm | 2.4.1.227 | HMPREF1025_RS08285 | -
glutamine synthetase (uaaGgla) | ATP + Ammonium + Undecaprenyl-diphospho-N-acetylmuramoyl-(N-acetylglucosamine)-L-alanyl-gamma-D-glutamyl-L-lysyl-D-alanyl-D-alanine → ADP + H+ + phosphate + Undecaprenyl-diphospho-N-acetylmuramoyl-(N-acetylglucosamine)-L-alanyl-D-isoglutaminyl-L-lysyl-D-alanyl-D-alanine | cytoplasm | 6.3.1.2 | HMPREF1025_RS02735 | -
phospho-N-acetylmuramoyl-pentapeptide-transferase (meso-2,6-diaminopimelate) | Undecaprenyl phosphate + UDP-N-acetylmuramoyl-L-alanyl-D-glutamyl-meso-2,6-diaminopimeloyl-D-alanyl-D-alanine → Undecaprenyl-diphospho-N-acetylmuramoyl-L-alanyl-D-glutamyl-meso-2,6-diaminopimeloyl-D-alanyl-D-alanine + UMP | cytoplasm | 2.7.8.13 | HMPREF1025_RS12385 | -
UDP-N-acetylglucosamine-N-acetylmuramyl-(pentapeptide)pyrophosphoryl-undecaprenol N-acetylglucosamine transferase | UDP-N-acetyl-alpha-D-glucosamine(2-) + Undecaprenyl-diphospho-N-acetylmuramoyl-L-alanyl-D-glutamyl-meso-2,6-diaminopimeloyl-D-alanyl-D-alanine → H+ + Undecaprenyl-diphospho-N-acetylmuramoyl-(N-acetylglucosamine)-L-ala-D-glu-meso-2,6-diaminopimeloyl-D-ala-D-ala + UDP | cytoplasm | 2.4.1.227 | HMPREF1025_RS08285 | -
glutamine synthetase (uaagmda) | ATP + Ammonium + Undecaprenyl-diphospho-N-acetylmuramoyl-(N-acetylglucosamine)-L-ala-D-glu-meso-2,6-diaminopimeloyl-D-ala-D-ala → ADP + H+ + phosphate + Undecaprenyl-diphospho-N-acetylmuramoyl-(N-acetylglucosamine)-L-alanyl-D-glutaminyl-meso-2,6-diaminopimeloyl-D-alanyl-D-alanine | cytoplasm | 6.3.1.2 | HMPREF1025_RS02735 | -
Peptidoglycan subunit synthesis | Peptidoglycan polymer (n-1 subunits) + H+ + Undecaprenyl-diphospho-N-acetylmuramoyl-(N-acetylglucosamine)-L-ala-D-glu-meso-2,6-diaminopimeloyl-D-ala-D-ala → Peptidoglycan polymer (n subunits) + CO2 + Undecaprenyl diphosphate | cytoplasm | - | HMPREF1025_RS12265 or HMPREF1025_RS00495 | -
undecaprenyl-diphosphatase | H2O + Undecaprenyl diphosphate → H+ + phosphate + Undecaprenyl phosphate | cytoplasm | 3.6.1.27 | HMPREF1025_RS03900 | -
Teichoic acid glucose substituted export | Peptidoglycan polymer (n-1 subunits) + Prenol-45n teichoic acid-glucose substituted ⇌ glycerol teichoic acid (n=45), linked, glucose substituted + Undecaprenyl phosphate | cytoplasm | - | HMPREF1025_RS12810 and unknown gene | -
Teichoic acid unsubstituted export | Peptidoglycan polymer (n-1 subunits) + Prenol-45n teichoic acid ⇌ glycerol teichoic acid (n=45), linked, unsubstituted + Undecaprenyl phosphate | cytoplasm | - | unknown gene and HMPREF1025_RS12810 | -
Polyglycerol-phosphate alpha-glucosyltransferase | Prenol-45n teichoic acid + 45 UDPglucose ⇌ 45 H+ + Prenol-45n teichoic acid-glucose substituted + 45 UDP | cytoplasm | - | - | -
Ethanolamine ammonia-lyase | Ethanolamine → Acetaldehyde + Ammonium | cytoplasm | 4.3.1.7 | HMPREF1025_RS05990 | -
glucosamine-1-phosphate N-acetyltransferase | Acetyl-CoA + D-Glucosamine 1-phosphate → N-Acetyl-D-glucosamine 1-phosphate + CoA + H+ | cytoplasm | 2.3.1.157 | HMPREF1025_RS01195 and unknown gene | -
glutamine synthetase (uaaAgld) | ATP + Ammonium + Undecaprenyl-diphospho-N-acetylmuramoyl-(N-acetylglucosamine)-L-alanyl-D-glutamyl-L-lysyl-D-alanyl-D-alanine → ADP + H+ + phosphate + Undecaprenyl-diphospho-N-acetylmuramoyl-(N-acetylglucosamine)-L-alanyl-D-glutaminyl-L-lysyl-D-alanyl-D-alanine | cytoplasm | 6.3.1.2 | HMPREF1025_RS02735 | -
Hexadecanoyl(palmitoyl)-glycerol-3-phosphate O-acyltransferase | Glycerol 3-phosphate + fa6coa,Iso-C16:0 CoA Isohexadecanoyl-CoA ⇌ 1-hexadecanoyl-sn-glycerol 3-phosphate + CoA | cytoplasm | - | HMPREF1025_RS09480 and HMPREF1025_RS09435 | -
phosphoglucosamine mutase | D-Glucosamine 1-phosphate ⇌ D-Glucosamine 6-phosphate | cytoplasm | 5.4.2.10 | HMPREF1025_RS11870 or HMPREF1025_RS11080 | -
Stearoyl-glycerol-3-phosphate O-acyltransferase | Glycerol 3-phosphate + Stearoyl-CoA (n-C18:0CoA) → 1-octadecanoyl-sn-glycerol 3-phosphate + CoA | cytoplasm | - | HMPREF1025_RS09480 and HMPREF1025_RS09435 | -
Tetradecanoyl-CoA(myristoyl)-glycerol-3-phosphate O-acyltransferase | Glycerol 3-phosphate + Tetradecanoyl-CoA (n-C14:0CoA) ⇌ 1-tetradecanoyl-sn-glycerol 3-phosphate + CoA | cytoplasm | - | HMPREF1025_RS09435 and HMPREF1025_RS09480 | -
UDP-N-acetylenolpyruvoylglucosamine reductase | H+ + NADPH + UDP-N-acetyl-3-O-(1-carboxyvinyl)-D-glucosamine → NADP+ + UDP-N-acetylmuramate | cytoplasm | 1.1.1.158 | HMPREF1025_RS10965 | -
UDP-N-acetylmuramoyl-L-alanine synthetase | L-alanine + ATP + UDP-N-acetylmuramate → ADP + H+ + phosphate + UDP-N-acetylmuramoyl-L-alanine | cytoplasm | 6.3.2.8 | HMPREF1025_RS05465 | -
UDP-N-acetylmuramoyl-L-alanyl-D-glutamate synthetase | ATP + D-Glutamate + UDP-N-acetylmuramoyl-L-alanine → ADP + H+ + phosphate + UDP-N-acetylmuramoyl-L-alanyl-D-glutamate | cytoplasm | 6.3.2.9 | HMPREF1025_RS12380 | -
UDP-N-acetylmuramoyl-L-alanyl-D-glutamyl-meso-2,6-diaminopimelate synthetase | meso-2,6-Diaminoheptanedioate + ATP + UDP-N-acetylmuramoyl-L-alanyl-D-glutamate → ADP + H+ + phosphate + UDP-N-acetylmuramoyl-L-alanyl-D-gamma-glutamyl-meso-2,6-diaminopimelate | cytoplasm | 6.3.2.13 | HMPREF1025_RS03770 | -
UDP-N-acetylmuramoyl-L-alanyl-D-glutamyl-meso-2,6-diaminopimeloyl-D-alanyl-D-alanine synthetase | D-Alanyl-D-alanine + ATP + UDP-N-acetylmuramoyl-L-alanyl-D-gamma-glutamyl-meso-2,6-diaminopimelate → ADP + H+ + phosphate + UDP-N-acetylmuramoyl-L-alanyl-D-glutamyl-meso-2,6-diaminopimeloyl-D-alanyl-D-alanine | cytoplasm | 6.3.2.15 | - | -
Undecaprenyl diphosphate synthase | Farnesyl diphosphate + 8 Isopentenyl diphosphate → 8 Diphosphate + Undecaprenyl diphosphate | cytoplasm | 2.5.1.31 | HMPREF1025_RS14080 | -

Subsystem: Cell wall biosynthesis